Transport in [Eubacterium] sp. Marseille-P5640 (metagenomic species pangenome msp_0479)
Subsystem of Gut microbiome atlas model msp_0479, a genome-scale metabolic model of [Eubacterium] sp. Marseille-P5640 (metagenomic species pangenome msp_0479). It holds 154 reactions.
The model file names no subsystems; reactions are grouped by the subsystem or pathway that their identifiers have in BiGG, VMH, KEGG or MetaCyc, so a group may be only a fragment of its pathway.

1. t_Cl
   Cl- [boundary] ⇌ Cl- [cytosol]

2. t_Sulfate
   Sulfate [boundary] ⇌ Sulfate [cytosol]

3. t_Cu2+
   Cu2+ [boundary] ⇌ Cu2+ [cytosol]

4. t_Mg
   Mg [boundary] ⇌ Mg [cytosol]

5. t_Ca2+
   Ca2+ [boundary] ⇌ Ca2+ [cytosol]

6. t_NH3
   NH3 [boundary] ⇌ NH3 [cytosol]

7. t_H2O
   H2O [boundary] ⇌ H2O [cytosol]

8. t_Biomass
   Biomass [boundary] ⇌ Biomass [cytosol]

9. t_D-Lactate
   D-Lactate [boundary] ⇌ D-Lactate [cytosol]

10. t_Ethanol
   Ethanol [boundary] ⇌ Ethanol [cytosol]

11. t_Formate
   Formate [boundary] ⇌ Formate [cytosol]

12. t_H2
   H2 [boundary] ⇌ H2 [cytosol]

13. t_L-Lactate
   L-Lactate [boundary] ⇌ L-Lactate [cytosol]

14. t_Nitrite
   Nitrite [boundary] ⇌ Nitrite [cytosol]

15. t_Phosphate
   Phosphate [boundary] ⇌ Phosphate [cytosol]

16. t_Propionate
   Propionate [boundary] ⇌ Propionate [cytosol]

17. t_O2
   O2 [boundary] ⇌ O2 [cytosol]

18. t_D-Glucose
   D-Glucose [boundary] ⇌ D-Glucose [cytosol]

19. t_CO2
   CO2 [boundary] ⇌ CO2 [cytosol]

20. t_Acetate
   Acetate [boundary] ⇌ Acetate [cytosol]

21. t_Succinate
   Succinate [boundary] ⇌ Succinate [cytosol]

22. t_H2S
   H2S [boundary] ⇌ H2S [cytosol]

23. t_Fe2
   Fe2+ [boundary] ⇌ Fe2+ [cytosol]

24. t_fe3
   fe3 [boundary] ⇌ fe3 [cytosol]

25. t_Acetaldehyde
   Acetaldehyde [boundary] ⇌ Acetaldehyde [cytosol]

26. t_Adenosine
   Adenosine [boundary] ⇌ Adenosine [cytosol]

27. t_AMP
   AMP [boundary] ⇌ AMP [cytosol]

28. t_Amylotriose
   Amylotriose [boundary] ⇌ Amylotriose [cytosol]

29. t_Choline
   Choline [boundary] ⇌ Choline [cytosol]

30. t_Cytidine
   Cytidine [boundary] ⇌ Cytidine [cytosol]

31. t_Cytosine
   Cytosine [boundary] ⇌ Cytosine [cytosol]

32. t_DAlanine
   D-Alanine [boundary] ⇌ D-Alanine [cytosol]

33. t_Deoxyadenosine
   Deoxyadenosine [boundary] ⇌ Deoxyadenosine [cytosol]

34. t_Deoxycytidine
   Deoxycytidine [boundary] ⇌ Deoxycytidine [cytosol]

35. t_Deoxyguanosine
   Deoxyguanosine [boundary] ⇌ Deoxyguanosine [cytosol]

36. t_Deoxyinosine
   Deoxyinosine [boundary] ⇌ Deoxyinosine [cytosol]

37. t_Deoxyuridine
   Deoxyuridine [boundary] ⇌ Deoxyuridine [cytosol]

38. t_DRibose
   D-Ribose [boundary] ⇌ D-Ribose [cytosol]

39. t_GLUM
   GLUM [boundary] ⇌ GLUM [cytosol]

40. t_Glycerol
   Glycerol [boundary] ⇌ Glycerol [cytosol]

41. t_GSH
   GSH [boundary] ⇌ GSH [cytosol]

42. t_Guanine
   Guanine [boundary] ⇌ Guanine [cytosol]

43. t_H2S2O3
   H2S2O3 [boundary] ⇌ H2S2O3 [cytosol]

44. t_Heme
   Heme [boundary] ⇌ Heme [cytosol]

45. t_Homocysteine
   Homocysteine [boundary] ⇌ Homocysteine [cytosol]

46. t_HYXN
   HYXN [boundary] ⇌ HYXN [cytosol]

47. t_Inosine
   Inosine [boundary] ⇌ Inosine [cytosol]

48. t_LACT
   LACT [boundary] ⇌ LACT [cytosol]

49. t_LAlanine
   L-Alanine [boundary] ⇌ L-Alanine [cytosol]

50. t_LArabinose
   L-Arabinose [boundary] ⇌ L-Arabinose [cytosol]

51. t_LArginine
   L-Arginine [boundary] ⇌ L-Arginine [cytosol]

52. t_LAsparagine
   L-Asparagine [boundary] ⇌ L-Asparagine [cytosol]

53. t_LAspartate
   L-Aspartate [boundary] ⇌ L-Aspartate [cytosol]

54. t_LCysteine
   L-Cysteine [boundary] ⇌ L-Cysteine [cytosol]

55. t_LGlutamate
   L-Glutamate [boundary] ⇌ L-Glutamate [cytosol]

56. t_LGlutamine
   L-Glutamine [boundary] ⇌ L-Glutamine [cytosol]

57. t_LHistidine
   L-Histidine [boundary] ⇌ L-Histidine [cytosol]

58. t_LInositol
   L-Inositol [boundary] ⇌ L-Inositol [cytosol]

59. t_LIsoleucine
   L-Isoleucine [boundary] ⇌ L-Isoleucine [cytosol]

60. t_LLeucine
   L-Leucine [boundary] ⇌ L-Leucine [cytosol]

61. t_LLysine
   L-Lysine [boundary] ⇌ L-Lysine [cytosol]

62. t_LMethionine
   L-Methionine [boundary] ⇌ L-Methionine [cytosol]

63. t_LPhenylalanine
   L-Phenylalanine [boundary] ⇌ L-Phenylalanine [cytosol]

64. t_LThreonine
   L-Threonine [boundary] ⇌ L-Threonine [cytosol]

65. t_LTryptophan
   L-Tryptophan [boundary] ⇌ L-Tryptophan [cytosol]

66. t_LTyrosine
   L-Tyrosine [boundary] ⇌ L-Tyrosine [cytosol]

67. t_LValine
   L-Valine [boundary] ⇌ L-Valine [cytosol]

68. t_Maltose
   Maltose [boundary] ⇌ Maltose [cytosol]

69. t_Niacin
   Niacin [boundary] ⇌ Niacin [cytosol]

70. t_Ornithine
   Ornithine [boundary] ⇌ Ornithine [cytosol]

71. t_PPi
   PPi [boundary] ⇌ PPi [cytosol]

72. t_Pyridoxol
   Pyridoxol [boundary] ⇌ Pyridoxol [cytosol]

73. t_XAN
   XAN [boundary] ⇌ XAN [cytosol]

74. t_1,3Propanediol
   1,3-Propanediol [boundary] ⇌ 1,3-Propanediol [cytosol]

75. t_5Deoxyadenosine
   5'-Deoxyadenosine [boundary] ⇌ 5'-Deoxyadenosine [cytosol]

76. t_Acetoacetate
   Acetoacetate [boundary] ⇌ Acetoacetate [cytosol]

77. t_BET
   BET [boundary] ⇌ BET [cytosol]

78. t_CysGly
   Cys-Gly [boundary] ⇌ Cys-Gly [cytosol]

79. t_Glycine
   Glycine [boundary] ⇌ Glycine [cytosol]

80. t_Glycolaldehyde
   Glycolaldehyde [boundary] ⇌ Glycolaldehyde [cytosol]

81. t_LProline
   L-Proline [boundary] ⇌ L-Proline [cytosol]

82. t_Maltohexaose
   Maltohexaose [boundary] ⇌ Maltohexaose [cytosol]

83. t_Methanol
   Methanol [boundary] ⇌ Methanol [cytosol]

84. t_NAcetylDglucosamine
   N-Acetyl-D-glucosamine [boundary] ⇌ N-Acetyl-D-glucosamine [cytosol]

85. t_Putrescine
   Putrescine [boundary] ⇌ Putrescine [cytosol]

86. t_Pyridoxal
   Pyridoxal [boundary] ⇌ Pyridoxal [cytosol]

87. t_Riboflavin
   Riboflavin [boundary] ⇌ Riboflavin [cytosol]

88. t_Salicin
   Salicin [boundary] ⇌ Salicin [cytosol]

89. t_Sorbitol
   Sorbitol [boundary] ⇌ Sorbitol [cytosol]

90. t_Spermidine
   Spermidine [boundary] ⇌ Spermidine [cytosol]

91. t_Sucrose
   Sucrose [boundary] ⇌ Sucrose [cytosol]

92. t_Taurine
   Taurine [boundary] ⇌ Taurine [cytosol]

93. t_Thiamin
   Thiamin [boundary] ⇌ Thiamin [cytosol]

94. t_Thymidine
   Thymidine [boundary] ⇌ Thymidine [cytosol]

95. t_TRHL
   TRHL [boundary] ⇌ TRHL [cytosol]

96. t_Uracil
   Uracil [boundary] ⇌ Uracil [cytosol]

97. t_Uridine
   Uridine [boundary] ⇌ Uridine [cytosol]

98. t_Ursin
   Ursin [boundary] ⇌ Ursin [cytosol]

99. t_Mn2+
   Mn2+ [boundary] ⇌ Mn2+ [cytosol]

100. t_Formaldehyde
   Formaldehyde [boundary] ⇌ Formaldehyde [cytosol]

101. t_Fumarate
   Fumarate [boundary] ⇌ Fumarate [cytosol]

102. t_Oxidized glutathione
   Oxidized glutathione [boundary] ⇌ Oxidized glutathione [cytosol]

103. t_Adenine
   Adenine [boundary] ⇌ Adenine [cytosol]

104. t_Nicotinamide
   Nicotinamide [boundary] ⇌ Nicotinamide [cytosol]

105. t_4-Hydroxybenzoate
   4-Hydroxybenzoate [boundary] ⇌ 4-Hydroxybenzoate [cytosol]

106. t_Co2+
   Co2+ [boundary] ⇌ Co2+ [cytosol]

107. t_D-Glutamate
   D-Glutamate [boundary] ⇌ D-Glutamate [cytosol]

108. t_Nitrate
   Nitrate [boundary] ⇌ Nitrate [cytosol]

109. t_Chorismate
   Chorismate [boundary] ⇌ Chorismate [cytosol]

110. t_Folate
   Folate [boundary] ⇌ Folate [cytosol]

111. t_N-Acetyl-D-mannosamine
   N-Acetyl-D-mannosamine [boundary] ⇌ N-Acetyl-D-mannosamine [cytosol]

112. t_Siroheme
   Siroheme [boundary] ⇌ Siroheme [cytosol]

113. t_Menaquinone 7
   Menaquinone 7 [boundary] ⇌ Menaquinone 7 [cytosol]

114. NADH dehydrogenase (menaquinone-7 & 4 protons) (rxn13727), EC 1.6.5.3
   NADH [cytosol] + 5 H+ [cytosol] + Menaquinone 7 [cytosol] → NAD [cytosol] + mql7 [cytosol] + 4 H+ [extracellularC]

115. NADH dehydrogenase (Menaquinone 7 & 2 protons) (rxn12665)
   NADH [cytosol] + 3 H+ [cytosol] + Menaquinone 7 [cytosol] → NAD [cytosol] + mql7 [cytosol] + 2 H+ [extracellularC]

116. t_2-Demethylmenaquinone 8
   2-Demethylmenaquinone 8 [boundary] ⇌ 2-Demethylmenaquinone 8 [cytosol]

117. NADH dehydrogenase (demethylmenaquinone-8 & 3 protons) (periplasm) (rxn08974), EC 1.6.5.3
   NADH [cytosol] + 2-Demethylmenaquinone 8 [cytosol] + H+ [extracellularC] → NAD [cytosol] + 2-Demethylmenaquinol 8 [cytosol]

118. NADH dehydrogenase (demethylmenaquinone-8 & 2.8 protons) (rxn10124), EC 1.6.5.3
   NADH [cytosol] + 3.8 H+ [cytosol] + 2-Demethylmenaquinone 8 [cytosol] → NAD [cytosol] + 2-Demethylmenaquinol 8 [cytosol] + 2.8 H+ [extracellularC]

119. t_Menaquinone 8
   Menaquinone 8 [boundary] ⇌ Menaquinone 8 [cytosol]

120. NADH dehydrogenase (menaquinone-8 & 3 protons) (periplasm) (rxn08973), EC 1.6.5.3
   NADH [cytosol] + 4 H+ [cytosol] + Menaquinone 8 [cytosol] → NAD [cytosol] + Menaquinol 8 [cytosol] + 3 H+ [extracellularC]

121. NADH dehydrogenase (menaquinone-8 & 2 protons) (rxn10123), EC 1.6.5.3
   NADH [cytosol] + 3 H+ [cytosol] + Menaquinone 8 [cytosol] → NAD [cytosol] + Menaquinol 8 [cytosol] + 2 H+ [extracellularC]

122. t_Ubiquinone-8
   Ubiquinone-8 [boundary] ⇌ Ubiquinone-8 [cytosol]

123. t_2-Oxobutyrate
   2-Oxobutyrate [boundary] ⇌ 2-Oxobutyrate [cytosol]

124. t_Neu5Ac
   Neu5Ac [boundary] ⇌ Neu5Ac [cytosol]

125. t_Glycerol-3-phosphate
   Glycerol-3-phosphate [boundary] ⇌ Glycerol-3-phosphate [cytosol]

126. t_H+
   H+ [boundary] ⇌ H+ [cytosol]

127. t_indol
   indol [boundary] ⇌ indol [cytosol]

128. t_Nicotinamide ribonucleotide
   Nicotinamide ribonucleotide [boundary] ⇌ Nicotinamide ribonucleotide [cytosol]

129. t_PAN
   PAN [boundary] ⇌ PAN [cytosol]

130. t_Pyridoxal phosphate
   Pyridoxal phosphate [boundary] ⇌ Pyridoxal phosphate [cytosol]

131. t_Zn2+
   Zn2+ [boundary] ⇌ Zn2+ [cytosol]

132. t_1,2-Diacyl-sn-glycerol dioctadecanoyl
   1,2-Diacyl-sn-glycerol dioctadecanoyl [boundary] ⇌ 1,2-Diacyl-sn-glycerol dioctadecanoyl [cytosol]

133. t_meso-2,6-Diaminopimelate
   meso-2,6-Diaminopimelate [boundary] ⇌ meso-2,6-Diaminopimelate [cytosol]

134. t_L-Serine
   L-Serine [boundary] ⇌ L-Serine [cytosol]

135. t_D-Fructose
   D-Fructose [boundary] ⇌ D-Fructose [cytosol]

136. t_D-Mannose
   D-Mannose [boundary] ⇌ D-Mannose [cytosol]

137. t_D-Mannitol
   D-Mannitol [boundary] ⇌ D-Mannitol [cytosol]

138. t_beta D-Galactose
   beta D-Galactose [boundary] ⇌ beta D-Galactose [cytosol]

139. t_L-Fucose
   L-Fucose [boundary] ⇌ L-Fucose [cytosol]

140. t_Arabinan
   Arabinan [boundary] ⇌ Arabinan [cytosol]

141. t_Starch
   Starch [boundary] ⇌ Starch [cytosol]

142. t_octanoate
   octanoate [boundary] ⇌ octanoate [cytosol]

143. t_Melibiose
   Melibiose [boundary] ⇌ Melibiose [cytosol]

144. t_Amylose
   Amylose [boundary] ⇌ Amylose [cytosol]

145. t_Raffinose_Melitose
   Melitose [boundary] ⇌ Melitose [cytosol]

146. t_Isovaleric_acid
   Isovaleric acid [boundary] ⇌ Isovaleric acid [cytosol]

147. t_H2O2
   H2O2 [boundary] ⇌ H2O2 [cytosol]

148. t_Nitric_oxide
   NO [boundary] ⇌ NO [cytosol]

149. NADH dehydrogenase (ubiquinone-8 & 3 protons) (periplasm) (rxn08972), EC 1.6.5.3
   NADH [cytosol] + 4 H+ [cytosol] + Ubiquinone-8 [cytosol] → NAD [cytosol] + Ubiquinol-8 [cytosol] + 3 H+ [extracellularC]

150. NADH:ubiquinone oxidoreductase (rxn06111), EC 1.6.5.3, 1.6.99.3
   QH2 [cytosol] → Q [cytosol] + 2 H+ [extracellularC]

151. NADH dehydrogenase (ubiquinone-8 & 4 protons) (rxn13726), EC 1.6.5.3
   NADH [cytosol] + 5 H+ [cytosol] + Ubiquinone-8 [cytosol] → NAD [cytosol] + Ubiquinol-8 [cytosol] + 4 H+ [extracellularC]

152. NADH dehydrogenase (methylmenaquinone-7 & 4 protons) (rxn13729), EC 1.6.5.3
   NADH [cytosol] + 5 H+ [cytosol] + methylmenaquinone 7 [cytosol] → NAD [cytosol] + methymenaquinol 7 [cytosol] + 4 H+ [extracellularC]

153. NADH dehydrogenase (ubiquinone-8 & 3.5 protons) (rxn10122), EC 1.6.5.3
   NADH [cytosol] + 4.5 H+ [cytosol] + Ubiquinone-8 [cytosol] → NAD [cytosol] + Ubiquinol-8 [cytosol] + 3.5 H+ [extracellularC]

154. t_Sulfite
   Sulfite [boundary] ⇌ Sulfite [cytosol]